272634.6 (emmamglass/PATHGENN): Propanoate metabolism
Organism: Mycoplasmoides pneumoniae M129
3 reactions and 3 genes.
The model file names no subsystems; reactions are grouped by the subsystem or pathway that their identifiers have in BiGG, VMH, KEGG or MetaCyc, so a group may be only a fragment of its pathway.
The model names genes by KEGG entries, such as mpn:MPN533. These are probably homologs, not this organism's own genes.

reaction | equation | compartment | EC | gene rule | PMID
ATP:propanoate phosphotransferase | Propionate + ATP <-> Propionyl phosphate + ADP | cytosol | 2.7.2.1, 2.7.2.15 | mpn:MPN533 | -
PTAALT-RXN | Propionyl-CoA + Phosphate <-> CoA + Propionyl phosphate | cytosol | 2.3.1.-, 2.3.1.222, 2.3.1.8 | mpn:MPN428 | -
2-Hydroxybutyrate:NAD+ oxidoreductase | 2-Hydroxybutyrate + NAD <-> 2-Oxobutyrate + NADH + H+ | cytosol | 1.1.1.27 | mpj:MPNE_0786 | -